A KEGG organism pathway
Organism: Burkholderia sp. MS455 (Prokaryotes > Bacteria > Betaproteobacteria > Burkholderia)
Genes are placed on KEGG's reference pathway by orthology. The organism may not use every step.
Only part of this genome's gene assignments is listed here.

Reaction sequence 1 (genes listed for only part of it)
1) D-Fructose 6-phosphate => D-Glucosamine 6-phosphate. Reaction R00768.
2) D-Glucosamine 6-phosphate <=> alpha-D-Glucosamine 1-phosphate. Reaction R02060.
3) alpha-D-Glucosamine 1-phosphate => N-Acetyl-alpha-D-glucosamine 1-phosphate. Acetyl-CoA + alpha-D-Glucosamine 1-phosphate <=> CoA + N-Acetyl-alpha-D-glucosamine 1-phosphate (R05332, EC 2.3.1.157). Catalysed by bifunctional UDP-N-acetylglucosamine pyrophosphorylase / glucosamine-1-phosphate N-acetyltransferase: glmU (FPJ27_35565).
4) N-Acetyl-alpha-D-glucosamine 1-phosphate => UDP-N-acetyl-alpha-D-glucosamine. UTP + N-Acetyl-alpha-D-glucosamine 1-phosphate <=> Diphosphate + UDP-N-acetyl-alpha-D-glucosamine (R00416, EC 2.7.7.23). Catalysed by bifunctional UDP-N-acetylglucosamine pyrophosphorylase / glucosamine-1-phosphate N-acetyltransferase: glmU.

Further reactions
- N-Acetylmuramic acid 6-phosphate => N-Acetylmuramate. N-Acetylmuramic acid 6-phosphate + H2O <=> N-Acetylmuramate + Orthophosphate (R11785, EC 3.1.3.105). Catalysed by N-acetyl-D-muramate 6-phosphate phosphatase: gph (FPJ27_24700).
- D-Glucose 1-phosphate <=> UDP-glucose. UTP + D-Glucose 1-phosphate <=> Diphosphate + UDP-glucose (R00289, EC 2.7.7.9). Catalysed by UTP--glucose-1-phosphate uridylyltransferase: galU (FPJ27_09200), galU (FPJ27_27000).
- UDP-glucose <=> UDP-alpha-D-galactose (R00291, EC 5.1.3.2). Catalysed by UDP-glucose 4-epimerase: galE (FPJ27_23930).
- N-Acetyl-D-glucosamine 6-phosphate => D-Glucosamine 6-phosphate. N-Acetyl-D-glucosamine 6-phosphate + H2O <=> D-Glucosamine 6-phosphate + Acetate (R02059, EC 3.5.1.25). Catalysed by N-acetylglucosamine-6-phosphate deacetylase: nagA (FPJ27_34700).
- Chitobiose => N-Acetyl-D-glucosamine. Chitobiose + H2O <=> 2 N-Acetyl-D-glucosamine (R00022, EC 3.2.1.52). Catalysed by beta-N-acetylhexosaminidase: nagZ (FPJ27_25230).
- alpha-D-Glucose 6-phosphate <=> beta-D-Fructose 6-phosphate (R02740, EC 5.3.1.9). Catalysed by glucose-6-phosphate isomerase: FPJ27_29825.
- alpha-D-Glucose 6-phosphate <=> D-Fructose 6-phosphate (R13199, EC 5.3.1.9). Catalysed by glucose-6-phosphate isomerase: FPJ27_29825.
- D-Fructose => D-Fructose 6-phosphate. ATP + D-Fructose <=> ADP + D-Fructose 6-phosphate (R00760, EC 2.7.1.4). Catalysed by fructokinase: FPJ27_27570.

This pathway is Amino sugar and nucleotide sugar metabolism - Burkholderia sp. MS455.
KEGG pathway buv00520
Class: Metabolism > Glycan biosynthesis and metabolism

Modules complete in this genome
- UDP-Glc biosynthesis, Glc => UDP-Glc (M00549)
- UDP-GlcNAc biosynthesis, prokaryotes, Fru-6P => UDP-GlcNAc (M00909)
- UDP-MurNAc biosynthesis, Fru-6P => UDP-MurNAc (M00995)
- UDP-MurNAc biosynthesis, anhMurNAc => UDP-MurNAc (M00996)
